Path2Models BMID000000141474: Tropane, piperidine and pyridine alkaloid biosynthesis
Organism: Roseobacter denitrificans (strain ATCC 33942 / OCh 114)
2 reactions and 9 genes.
The model assigns no subsystems; reactions are grouped by the KEGG pathway of their KEGG reaction, so a group may be only a fragment of its pathway. Arrows are two-way because the pipeline did not curate directions.

- 2-oxoglutarate + L-phenylalanine ⇌ keto-phenylpyruvate + L-glutamate in the intracellular. L-Phenylalanine:2-oxoglutarate aminotransferase (EC 2.6.1.1, 2.6.1.24, 2.6.1.42, 2.6.1.5, 2.6.1.57, 2.6.1.58, 2.6.1.60, 2.6.1.7, 2.6.1.9), encoded by RD1_0935 or RD1_1752 or RD1_3388 or RD1_3892 or MetaCyc_GJIZ_875_MONOMER or MetaCyc_GJIZ_696_MONOMER or MetaCyc_GJIZ_2654_MONOMER or MetaCyc_GJIZ_2999_MONOMER or MetaCyc_GJIZ_3668_MONOMER.
- pyruvate + L-phenylalanine ⇌ keto-phenylpyruvate + L-alanine zwitterion in the intracellular. L-phenylalanine:pyruvate aminotransferase (EC 2.6.1.58), encoded by RD1_0935 or RD1_1752 or RD1_3388 or RD1_3892.